Cardiolipin Biosynthesis CL(20:4(5Z,8Z,11Z,14Z)/16:1(9Z)/14:0/18:4(6Z,9Z,12Z,15Z)) (SMP0688714)

Organism: Rattus norvegicus
Category: Metabolite Pathway / Metabolic
Propagated by homology from SMP023637

Summary:
Cardiolipin (CL) is an important component of the inner mitochondrial membrane where it constitutes about 20% of the total lipid composition. It is essential for the optimal function of numerous enzymes that are involved in mitochondrial energy metabolism (Wikipedia). Cardiolipin biosynthesis occurs mainly in the mitochondria, but there also exists an alternative synthesis route for CDP-diacylglycerol that takes place in the endoplasmic reticulum. This second route may supplement this pathway. All membrane-localized enzymes are coloured dark green in the image. First, dihydroxyacetone phosphate (or glycerone phosphate) from glycolysis is used by the cytosolic enzyme glycerol-3-phosphate dehydrogenase [NAD(+)] to synthesize sn-glycerol 3-phosphate. Second, the mitochondrial outer membrane enzyme glycerol-3-phosphate acyltransferase esterifies an acyl-group to the sn-1 position of sn-glycerol 3-phosphate to form 1-acyl-sn-glycerol 3-phosphate (lysophosphatidic acid or LPA). Third, the enzyme 1-acyl-sn-glycerol-3-phosphate acyltransferase converts LPA into phosphatidic acid (PA or 1,2-diacyl-sn-glycerol 3-phosphate) by esterifying an acyl-group to the sn-2 position of the glycerol backbone. PA is then transferred to the inner mitochondrial membrane to continue cardiolipin synthesis. Fourth, magnesium-dependent phosphatidate cytidylyltransferase catalyzes the conversion of PA into CDP-diacylglycerol. Fifth, CDP-diacylglycerol--glycerol-3-phosphate 3-phosphatidyltransferase synthesizes phosphatidylglycerophosphate (PGP). Sixth, phosphatidylglycerophosphatase and protein-tyrosine phosphatase dephosphorylates PGP to form phosphatidylglycerol (PG). Last, cardiolipin synthase catalyzes the synthesis of cardiolipin by transferring a phosphatidyl group from a second CDP-diacylglycerol to PG. It requires a divalent metal cation cofactor.

References:
PMID 15057822, PMID 22673903, PMID 15489334, PMID 15632090